Cardiolipin Biosynthesis CL(18:1(9Z)/22:5(7Z,10Z,13Z,16Z,19Z)/22:5(4Z,7Z,10Z,13Z,16Z)/22:6(4Z,7Z,10Z,13Z,16Z,19Z)) (SMP0079419, PW080435)

Organism: Bos taurus
Category: Metabolic
Propagated by homology from PW030098

Steps:
1. NADH + Dihydroxyacetone phosphate + Hydrogen Ion => NAD + Glycerol 3-phosphate; catalyst: Glycerol-3-phosphate dehydrogenase [NAD(+)], cytoplasmic (GPD1)
2. Oleoyl-CoA + Glycerol 3-phosphate => Coenzyme A + LPA(18:1(9Z)/0:0); catalyst: Dihydroxyacetone phosphate acyltransferase (GNPAT)
3. Clupanodonoyl-CoA + LPA(18:1(9Z)/0:0) => Coenzyme A + PA(18:1(9Z)/22:5(7Z,10Z,13Z,16Z,19Z)); catalyst: 1-acyl-sn-glycerol-3-phosphate acyltransferase delta (AGPAT4)
4. Transport: PA(18:1(9Z)/22:5(7Z,10Z,13Z,16Z,19Z)) [Mitochondrial Outer Membrane] => PA(18:1(9Z)/22:5(7Z,10Z,13Z,16Z,19Z)) [Mitochondrial Inner Membrane]
5. Cytidine triphosphate + PA(18:1(9Z)/22:5(7Z,10Z,13Z,16Z,19Z)) => CDP-DG(18:1(9Z)/22:5(7Z,10Z,13Z,16Z,19Z)) + Pyrophosphate; catalyst: Phosphatidate cytidylyltransferase 2 (CDS2); EC 2.7.7.41
6. CDP-DG(18:1(9Z)/22:5(7Z,10Z,13Z,16Z,19Z)) + Glycerol 3-phosphate => Cytidine monophosphate + PGP(18:1(9Z)/22:5(7Z,10Z,13Z,16Z,19Z)); catalyst: CDP-diacylglycerol--glycerol-3-phosphate 3-phosphatidyltransferase, mitochondrial (PGS1); EC 2.7.8.5
7. Water + PGP(18:1(9Z)/22:5(7Z,10Z,13Z,16Z,19Z)) => PG(18:1(9Z)/22:5(7Z,10Z,13Z,16Z,19Z)) + Phosphate; catalyst: Protein tyrosine phosphatase, mitochondrial 1 (PTPMT1)
8. PG(18:1(9Z)/22:5(7Z,10Z,13Z,16Z,19Z)) + CDP-DG(22:5(4Z,7Z,10Z,13Z,16Z)/22:6(4Z,7Z,10Z,13Z,16Z,19Z)) => Cytidine monophosphate + CL(18:1(9Z)/22:5(7Z,10Z,13Z,16Z,19Z)/22:5(4Z,7Z,10Z,13Z,16Z)/22:6(4Z,7Z,10Z,13Z,16Z,19Z)); catalyst: CRLS1 protein (CRLS1)

Linked pathways:
Glycolysis via Dihydroxyacetone phosphate

Proteins:
Glycerol-3-phosphate dehydrogenase [NAD(+)], cytoplasmic (GPD1, Q5EA88); Phosphatidate cytidylyltransferase 2 (CDS2, A0JNC1); Dihydroxyacetone phosphate acyltransferase (GNPAT, A4IF87); CDP-diacylglycerol--glycerol-3-phosphate 3-phosphatidyltransferase, mitochondrial (PGS1, Q2KJ28); CRLS1 protein (CRLS1, A5PJS7); Protein tyrosine phosphatase, mitochondrial 1 (PTPMT1, Q2NKZ7); 1-acyl-sn-glycerol-3-phosphate acyltransferase delta (AGPAT4, Q5E9R2)

Metabolites:
CDP-DG(18:1(9Z)/22:5(7Z,10Z,13Z,16Z,19Z)); CDP-DG(22:5(4Z,7Z,10Z,13Z,16Z)/22:6(4Z,7Z,10Z,13Z,16Z,19Z)); CL(18:1(9Z)/22:5(7Z,10Z,13Z,16Z,19Z)/22:5(4Z,7Z,10Z,13Z,16Z)/22:6(4Z,7Z,10Z,13Z,16Z,19Z)); Clupanodonoyl-CoA; Coenzyme A; Cytidine monophosphate; Cytidine triphosphate; Dihydroxyacetone phosphate; Glycerol 3-phosphate; Hydrogen Ion; LPA(18:1(9Z)/0:0); NAD; NADH; Oleoyl-CoA; PA(18:1(9Z)/22:5(7Z,10Z,13Z,16Z,19Z)); PG(18:1(9Z)/22:5(7Z,10Z,13Z,16Z,19Z)); PGP(18:1(9Z)/22:5(7Z,10Z,13Z,16Z,19Z)); Phosphate; Pyrophosphate; Water

Description:
Cardiolipin (CL) is an important component of the inner mitochondrial membrane where it constitutes about 20% of the total lipid composition. It is essential for the optimal function of numerous enzymes that are involved in mitochondrial energy metabolism. (Wikipedia) Cardiolipin biosynthesis occurs mainly in the mitochondria, but there also exists an alternative synthesis route for CDP-diacylglycerol that takes place in the endoplasmic reticulum. This second route may supplement this pathway. All membrane-localized enzymes are coloured dark green in the image. First, dihydroxyacetone phosphate (or glycerone phosphate) from glycolysis is used by the cytosolic enzyme glycerol-3-phosphate dehydrogenase [NAD(+)] to synthesize sn-glycerol 3-phosphate. Second, the mitochondrial outer membrane enzyme glycerol-3-phosphate acyltransferase esterifies an acyl-group to the sn-1 position of sn-glycerol 3-phosphate to form 1-acyl-sn-glycerol 3-phosphate (lysophosphatidic acid or LPA). Third, the enzyme 1-acyl-sn-glycerol-3-phosphate acyltransferase converts LPA into phosphatidic acid (PA or 1,2-diacyl-sn-glycerol 3-phosphate) by esterifying an acyl-group to the sn-2 position of the glycerol backbone. PA is then transferred to the inner mitochondrial membrane to continue cardiolipin synthesis. Fourth, magnesium-dependent phosphatidate cytidylyltransferase catalyzes the conversion of PA into CDP-diacylglycerol. Fifth, CDP-diacylglycerol--glycerol-3-phosphate 3-phosphatidyltransferase synthesizes phosphatidylglycerophosphate (PGP). Sixth, phosphatidylglycerophosphatase and protein-tyrosine phosphatase dephosphorylates PGP to form phosphatidylglycerol (PG). Last, cardiolipin synthase catalyzes the synthesis of cardiolipin by transferring a phosphatidyl group from a second CDP-diacylglycerol to PG. It requires a divalent metal cation cofactor.

References:
PMID 22409430